Butanoate metabolism in an organism or community that the file does not name
Subsystem of SRR9275007.asm1 (Gibbons-Lab/2021_microbiome_course_data), a genome-scale metabolic model of an organism or community that the file does not name. It holds 13 reactions and 8 genes.
The model file names no subsystems; reactions are grouped by the subsystem or pathway that their identifiers have in BiGG, VMH, KEGG or MetaCyc, so a group may be only a fragment of its pathway.

1. Alcohol dehydrogenase (butanol) NADP depnedent, EC 1.1.1.-, 1.1.1.1, 1.1.1.188, 1.1.1.2, 1.1.1.21
   Butanol + Nicotinamide adenine dinucleotide phosphate => Butanal + H+ + Nicotinamide adenine dinucleotide phosphate - reduced  (cytosol)
   Genes: k141_32_59

2. Butanol synthase, EC 1.1.1.-
   Butanal + H+ + Nicotinamide adenine dinucleotide - reduced <=> 1-Butanol + Nicotinamide adenine dinucleotide  (cytosol)
   Genes: k141_32_59

3. Butanol synthase (NADPH), EC 1.1.1.-, 1.1.1.1, 1.1.1.188, 1.1.1.2, 1.1.1.21
   Butanal + H+ + Nicotinamide adenine dinucleotide phosphate - reduced => 1-Butanol + Nicotinamide adenine dinucleotide phosphate  (cytosol)
   Genes: k141_32_151 or k141_32_59

4. 3-HYDROXYBUTYRATE-DEHYDROGENASE-RXN, EC 1.1.1.30
   (R)-3-Hydroxybutanoate + Nicotinamide adenine dinucleotide <=> Acetoacetate + H+ + Nicotinamide adenine dinucleotide - reduced  (cytosol)
   Genes: k141_62_5

5. BNOCA
   Butanoyl-CoA + H+ + Nicotinamide adenine dinucleotide phosphate - reduced => Butanal + Coenzyme A + Nicotinamide adenine dinucleotide phosphate  (cytosol)
   Genes: k141_32_59

6. Butyryl-coA reductase (NADH), EC 1.2.1.10, 1.2.1.57, 1.2.1.87
   Butanoyl-CoA + H+ + Nicotinamide adenine dinucleotide - reduced => Butanal + Coenzyme A + Nicotinamide adenine dinucleotide  (cytosol)
   Genes: k141_32_59

7. R R  butanediol dehydrogenase, EC 1.1.1.4
   R R 2 3 Butanediol + Nicotinamide adenine dinucleotide <=> R Acetoin + H+ + Nicotinamide adenine dinucleotide - reduced  (cytosol)
   Genes: k141_32_55

8. Butyrate kinase, EC 2.7.2.7
   ATP + Butyrate (n-C4:0) <=> ADP + Butanoyl phosphate  (cytosol)

9. Phosphate butyryltransferase, EC 2.3.1.19
   Butanoyl-CoA + Phosphate <=> Butanoyl phosphate + Coenzyme A  (cytosol)
   Genes: k141_46_185

10. 3-Hydroxybutanoyl-CoA:NADP+ oxidoreductase, EC 1.1.1.157, 1.1.1.35
   Acetoacetyl-CoA + H+ + Nicotinamide adenine dinucleotide phosphate - reduced <=> (S)-3-Hydroxybutanoyl-CoA + Nicotinamide adenine dinucleotide phosphate  (cytosol)
   Genes: k141_37_71

11. HCO3 equilibration reaction, EC 4.2.1.1
   CO2 + H2O <=> H+ + Bicarbonate  (cytosol)
   Genes: k141_51_54 (can also be spontaneous)

12. HMGL_2
   Hydroxymethylglutaryl CoA => Acetoacetate + Acetyl-CoA  (cytosol)
   Genes: k141_37_71

13. AAAN
   Acetaldehyde + Acetyl-CoA + H+ + Nicotinamide adenine dinucleotide - reduced <=> S-acetoin + Coenzyme A + Nicotinamide adenine dinucleotide  (cytosol)
   Genes: k141_46_83